Arachidonic acid metabolism in Homo sapiens
Subsystem of modelDecompSCT_new2 (opencobra/COBRA.papers), a genome-scale metabolic model of Homo sapiens. It holds 30 reactions and 44 genes.

1. RE2563
   H2O + 2-Arachidonoylglycerol <=> H+ + Arachidonate + Glycerol

2. Unspecific Monooxygenase
   Oxygen + FADH2 + Arachidonate => H2O + FAD + 5,6-Epoxy-8,11,14-eicosatrienoic Acid

3. Unspecific Monooxygenase
   Oxygen + FADH2 + Arachidonate => H2O + FAD + 11,12-Epoxyeicosatrienoic Acid

4. Unspecific Monooxygenase
   Oxygen + FADH2 + Arachidonate => H2O + FAD + 8,9-Epoxyeicosatrienoic Acid

5. Unspecific Monooxygenase
   Oxygen + FADH2 + Arachidonate => H2O + FAD + 14,15-Epoxy-5,8,11-Eicosatrienoic Acid

6. Unspecific Monooxygenase
   Oxygen + H+ + NADPH + Arachidonate => H2O + NADP+ + 5,6-Epoxy-8,11,14-eicosatrienoic Acid
   Genes: CYP3A43 or CYP2D6 or CYP3A5 or CYP2C18 or CYP2E1 or CYP2J2 or CYP19A1 or CYP1B1 or CYP2C9 or CYP2C8 or CYP1A1 or CYP1A2 or CYP4B1 or CYP2U1 or CYP3A4 or CYP3A7 or CYP2C19 or CYP2S1 or CYP4F11 or CYP4Z1 or CYP4F12 or CYP4X1 or CYP4F8 or CYP2B6 or CYP2F1 or CYP2A13 or CYP2A7 or CYP2A6

7. Unspecific Monooxygenase
   Oxygen + H+ + NADPH + Arachidonate => H2O + NADP+ + 8,9-Epoxyeicosatrienoic Acid
   Genes: CYP3A43 or CYP2D6 or CYP3A5 or CYP2C18 or CYP2E1 or CYP2J2 or CYP19A1 or CYP1B1 or CYP2C9 or CYP2C8 or CYP1A1 or CYP1A2 or CYP4B1 or CYP2U1 or CYP3A4 or CYP3A7 or CYP2C19 or CYP2S1 or CYP4F11 or CYP4Z1 or CYP4F12 or CYP4X1 or CYP4F8 or CYP2B6 or CYP2F1 or CYP2A13 or CYP2A7 or CYP2A6

8. HMR 0950
   Oxygen + H+ + NADPH + Arachidonate => H2O + NADP+ + 11,12-Epoxyeicosatrienoic Acid
   Genes: CYP3A43 or CYP2D6 or CYP3A5 or CYP2C18 or CYP2E1 or CYP2J2 or CYP19A1 or CYP1B1 or CYP2C9 or CYP2C8 or CYP1A1 or CYP1A2 or CYP4B1 or CYP2U1 or CYP3A4 or CYP3A7 or CYP2C19 or CYP2S1 or CYP4F11 or CYP4Z1 or CYP4F12 or CYP4X1 or CYP4F8 or CYP2B6 or CYP2F1 or CYP2A13 or CYP2A7 or CYP2A6

9. HMR 0954
   Oxygen + H+ + NADPH + Arachidonate => H2O + NADP+ + 14,15-Epoxy-5,8,11-Eicosatrienoic Acid
   Genes: CYP3A43 or CYP2D6 or CYP3A5 or CYP2C18 or CYP2E1 or CYP2J2 or CYP19A1 or CYP1B1 or CYP2C9 or CYP2C8 or CYP1A1 or CYP1A2 or CYP4B1 or CYP2U1 or CYP3A4 or CYP3A7 or CYP2C19 or CYP2S1 or CYP4F11 or CYP4Z1 or CYP4F12 or CYP4X1 or CYP4F8 or CYP2B6 or CYP2F1 or CYP2A13 or CYP2A7 or CYP2A6

10. MAR00941
   Oxygen + H+ + NADPH + Arachidonate => H2O + NADP+ + 20-hydroxy-arachidonate
   Genes: CYP4A22 or CYP4A11

11. Arachidonate 5-Lipoxygenase
   Oxygen + 15S-Hydroperoxyeicosatetraenoate => Hydrogen Peroxide + 5(S),6(S)-Epoxy-15(S)-Hydroxy-7E,9E,11Z,13E-Eicosatetraenoic Acid Anion

12. Microsomal Epoxide Hydrolase
   H2O + 5(S),6(S)-Epoxy-15(S)-Hydroxy-7E,9E,11Z,13E-Eicosatetraenoic Acid Anion <=> Lipoxin B4
   Genes: EPHX2

13. Microsomal Epoxide Hydrolase
   H2O + 5(S),6(S)-Epoxy-15(S)-Hydroxy-7E,9E,11Z,13E-Eicosatetraenoic Acid Anion <=> Lipoxin A4
   Genes: EPHX2

14. Arachidonate 12-Lipoxygenase
   15S-Hydroperoxyeicosatetraenoate <=> 14,15-Dihete
   Genes: ALOX12

15. Arachidonate 5-Lipoxygenase
   Oxygen + 2 14,15-Dihete => 2 Lipoxin B4

16. Arachidonate 5-Lipoxygenase
   Oxygen + H+ + NADPH + Leukotriene A4 => H2O + NADP+ + 5(S),6(S)-Epoxy-15(S)-Hydroxy-7E,9E,11Z,13E-Eicosatetraenoic Acid Anion
   Genes: ALOX12

17. Glutathione Peroxidase
   12-Hydroperoxyeicosa-5,8,10,14-tetraenoate <=> (5Z,9E,14Z)-(8Xi,11R,12S)-11,12-Epoxy-8-Hydroxyicosa-5,9,14-Trienoate
   Genes: GPX4

18. Glutathione Peroxidase
   5(S)-Hydroperoxyeicosatetraenoic Acid + 2 Reduced Glutathione => H2O + Glutathione Disulfide (Oxidized Glutathione) + 5-Hydroxyeicosatetraenoate
   Genes: GPX7 or PRDX6 or GPX8 or GPX4 or GPX2 or GPX6 or GPX3 or GPX5 or GPX1

19. Arachidonate 5-Lipoxygenase
   Oxygen + 2 5-Hydroxyeicosatetraenoate => 2 5,15-Dihydroxyeicosatetraenoic Acid

20. Carbonyl Reductase (NADPH)
   NADP+ + 5-Hydroxyeicosatetraenoate <=> H+ + NADPH + 5-Oxo-(6E,8Z,11Z,14Z)-Eicosatetraenoic Acid
   Genes: CBR3 or CBR1

21. Arachidonate 12-Lipoxygenase
   Oxygen + 2 5-Oxo-(6E,8Z,11Z,14Z)-Eicosatetraenoic Acid => 2 5-Oxo-12(S)-Hydroxy-Eicosa-6E,8Z,10E,14Z-Tetraenoate
   Genes: ALOX12

22. RE3469
   5-Oxo-12(S)-Hydroxy-Eicosa-6E,8Z,10E,14Z-Tetraenoate <=> 5-Oxo-6-Trans-Leukotriene B4

23. HMR 0979
   Oxygen + 2 5-Oxo-(6E,8Z,11Z,14Z)-Eicosatetraenoic Acid <=> 2 5-Oxo-6-Trans-Leukotriene B4

24. Carbonyl Reductase (NADPH)
   NADP+ + Leukotriene B4 <=> H+ + NADPH + 5-Oxo-12(S)-Hydroxy-Eicosa-6E,8Z,10E,14Z-Tetraenoate
   Genes: CBR3 or CBR1

25. MAR00976
   Oxygen + 2 H+ + 5-Oxo-(6E,8Z,11Z,14Z)-Eicosatetraenoic Acid => H2O + 5-Oxo-12(S)-Hydroxy-Eicosa-6E,8Z,10E,14Z-Tetraenoate
   Genes: ALOX12

26. Arachidonate 12-Lipoxygenase
   Oxygen + 2 5-Hydroxyeicosatetraenoate => 2 Leukotriene B4
   Genes: ALOX12

27. Leukotriene-B4 20-Monooxygenase
   Oxygen + H+ + NADPH + Leukotriene B4 => H2O + NADP+ + 5,12,20-Trihete

28. Arachidonate 12-Lipoxygenase
   12-Hydroperoxyeicosa-5,8,10,14-tetraenoate + 2 Reduced Glutathione => H2O + Glutathione Disulfide (Oxidized Glutathione) + 12-Hydroxyeicosatetraenoate
   Genes: ALOX12

29. Arachidonate 5-Lipoxygenase
   Oxygen + 2 12-Hydroxyeicosatetraenoate => 2 Leukotriene B4

30. Arachidonate 5-Lipoxygenase
   Oxygen + 2 H+ + 12-Hydroxyeicosatetraenoate => H2O + Leukotriene B4
   Genes: ALOX5

Genes: ALOX12, EPHX2, CBR3, CBR1, GPX4, CYP3A43, CYP2D6, CYP3A5, CYP2C18, CYP2E1, CYP2J2, CYP19A1, CYP1B1, CYP2C9, CYP2C8, CYP1A1, CYP1A2, CYP4B1, CYP2U1, CYP3A4, CYP3A7, CYP2C19, CYP2S1, CYP4F11, CYP4Z1, CYP4F12, CYP4X1, CYP4F8, CYP2B6, CYP2F1, CYP2A13, CYP2A7, CYP2A6, GPX7, PRDX6, GPX8, GPX2, GPX6, GPX3, GPX5, GPX1, ALOX5, CYP4A22, CYP4A11